GCA_001729785.1 (dienerlab/2026_strain_course): fatty acid beta-oxidation III (unsaturated, odd number)
Organism: an organism or community that the file does not name
5 reactions and 2 genes.

reaction | equation | compartment | EC | gene rule | PMID
rxn02869_c0: 3-cis-Dodecenoyl-CoA delta3-cis-delta2-trans-isomerase | (3Z)-Dodecenoyl-CoA <=> H+ + (2E)-Dodecenoyl-CoA | cytosol | 5.3.3.8 | CP017183_1_3018 or CP017183_1_4115 | -
rxn03254_c0: cis,cis-3,6-Dodecadienoyl-CoA delta3-cis-delta2-trans-isomerase | cis,cis-3,6-Dodecadienoyl-CoA <=> trans,cis-Lauro-2,6-dienoyl-CoA | cytosol | 5.3.3.8 | CP017183_1_3018 or CP017183_1_4115 | -
rxn08706_c0: hexadecenoyl-coa cis-trans isomerization | Hexadecenoyl-CoA => H+ + (2E)-Hexadecenoyl-CoA | cytosol | 5.3.3.8 | CP017183_1_3018 or CP017183_1_4115 | -
rxn09038_c0: Octadecenoyl-coa cis-trans isomerization | Octadecenoyl-CoA => (2E)-Octadecenoyl-CoA | cytosol | 5.3.3.8 | CP017183_1_3018 or CP017183_1_4115 | -
rxn09288_c0: tetradecenoyl-coa cis-trans isomerization | Tetradecenoyl-CoA => H+ + (2E)-Tetradecenoyl-CoA | cytosol | 5.3.3.8 | CP017183_1_3018 or CP017183_1_4115 | -

Genes: CP017183_1_3018, CP017183_1_4115